gallate degradation III (anaerobic) in an organism or community that the file does not name
Subsystem of IAI1 (AuReMe/MeneVal), a genome-scale metabolic model of an organism or community that the file does not name. It holds 5 reactions and 11 genes.

- ATP + acetate ⇌ ADP + acetyl phosphate in the cytosol. propionate kinase/acetate kinase C, anaerobic, encoded by (ECIAI1_3264) or (ECIAI1_2371) or (ECIAI1_1922).
- phosphate + acetyl-CoA ⇌ acetyl phosphate + CoA in the cytosol. putative fused malic enzyme oxidoreductase; putative phosphotransacetylase, encoded by (ECIAI1_2372) or (ECIAI1_2506) or (ECIAI1_2591) or (ECIAI1_2511).
- butanoyl-CoA + acetate ⇌ butanoate + acetyl-CoA in the cytosol. Butanoyl-CoA:acetate CoA-transferase, encoded by (ECIAI1_1490) or (ECIAI1_1491) or (ECIAI1_1747).
- 3-hydroxy-5-oxohexanoyl-CoA + acetate → 3-hydroxy-5-oxohexanoate + acetyl-CoA in the cytosol. 3-hydroxy-5-oxohexanoyl-CoA:acetate CoA-transferase, encoded by (ECIAI1_1490) or (ECIAI1_1491).
- (S)-3-hydroxybutanoyl-CoA ⇌ H2O + crotonyl-CoA in the cytosol. (S)-3-hydroxybutanoyl-CoA dehydrogenase, encoded by ECIAI1_2418.